Cardiolipin Biosynthesis CL(i-14:0/i-16:0/i-16:0/i-14:0) (SMP0063143, PW064102)

Organism: Homo sapiens
Category: Disease

Summary:
Cardiolipin (CL) is an important component of the inner mitochondrial membrane where it constitutes about 20% of the total lipid composition. It is essential for the optimal function of numerous enzymes that are involved in mitochondrial energy metabolism. (Wikipedia) Cardiolipin biosynthesis occurs mainly in the mitochondria, but there also exists an alternative synthesis route for CDP-diacylglycerol that takes place in the endoplasmic reticulum. This second route may supplement this pathway. All membrane-localized enzymes are coloured dark green in the image. First, dihydroxyacetone phosphate (or glycerone phosphate) from glycolysis is used by the cytosolic enzyme glycerol-3-phosphate dehydrogenase [NAD(+)] to synthesize sn-glycerol 3-phosphate. Second, the mitochondrial outer membrane enzyme glycerol-3-phosphate acyltransferase esterifies an acyl-group to the sn-1 position of sn-glycerol 3-phosphate to form 1-acyl-sn-glycerol 3-phosphate (lysophosphatidic acid or LPA). Third, the enzyme 1-acyl-sn-glycerol-3-phosphate acyltransferase converts LPA into phosphatidic acid (PA or 1,2-diacyl-sn-glycerol 3-phosphate) by esterifying an acyl-group to the sn-2 position of the glycerol backbone. PA is then transferred to the inner mitochondrial membrane to continue cardiolipin synthesis. Fourth, magnesium-dependent phosphatidate cytidylyltransferase catalyzes the conversion of PA into CDP-diacylglycerol. Fifth, CDP-diacylglycerol--glycerol-3-phosphate 3-phosphatidyltransferase synthesizes phosphatidylglycerophosphate (PGP). Sixth, phosphatidylglycerophosphatase and protein-tyrosine phosphatase dephosphorylates PGP to form phosphatidylglycerol (PG). Last, cardiolipin synthase catalyzes the synthesis of cardiolipin by transferring a phosphatidyl group from a second CDP-diacylglycerol to PG. It requires a divalent metal cation cofactor. Newly synthesized cardiolipins undergo remodeling, a process carried out by the enzyme tafazzin. A mutated tafazzin gene disrupts this post-synthetic remodeling and causes Barth syndrome (BTHS), an X-linked human disease (PMID: 16973164). BTHS patients seem to lack acyl specificity and consequently, many potential cardiolipin species can exist (PMID: 16226238).

Reactions:
1. NADH + Dihydroxyacetone phosphate + Hydrogen Ion => NAD + Glycerol 3-phosphate; enzyme: Glycerol-3-phosphate dehydrogenase [NAD(+)], cytoplasmic (GPD1)
2. Isotetradecanoyl-CoA + Glycerol 3-phosphate => Coenzyme A + LPA(i-14:0/0:0); enzyme: Glycerol-3-phosphate acyltransferase 1, mitochondrial (GPAM)
3. LPA(i-14:0/0:0) + Isohexadecanoyl-CoA => Coenzyme A + PA(i-14:0/i-16:0); enzyme: 1-acyl-sn-glycerol-3-phosphate acyltransferase epsilon (AGPAT5)
4. Cytidine triphosphate + PA(i-14:0/i-16:0) => CDP-DG(i-14:0/i-16:0) + Pyrophosphate; enzyme: Phosphatidate cytidylyltransferase 2 (CDS2); EC 2.7.7.41
5. CDP-DG(i-14:0/i-16:0) + Glycerol 3-phosphate => Cytidine monophosphate + PGP(i-14:0/i-16:0); enzyme: CDP-diacylglycerol--glycerol-3-phosphate 3-phosphatidyltransferase, mitochondrial (PGS1); EC 2.7.8.5
6. Water + PGP(i-14:0/i-16:0) => PG(i-14:0/i-16:0) + Phosphate; enzyme: Phosphatidylglycerophosphatase and protein-tyrosine phosphatase 1 (PTPMT1)
7. PG(i-14:0/i-16:0) + CDP-DG(i-16:0/i-14:0) => Cytidine monophosphate + CL(i-14:0/i-16:0/i-16:0/i-14:0); enzyme: Cardiolipin synthase (CRLS1)

Linked pathways:
Glycolysis via Dihydroxyacetone phosphate

Proteins:
Phosphatidate cytidylyltransferase 2 (CDS2, O95674); Cardiolipin synthase (CRLS1, Q9UJA2); CDP-diacylglycerol--glycerol-3-phosphate 3-phosphatidyltransferase, mitochondrial (PGS1, Q32NB8); Glycerol-3-phosphate acyltransferase 1, mitochondrial (GPAM, Q9HCL2); Glycerol-3-phosphate dehydrogenase [NAD(+)], cytoplasmic (GPD1, P21695); Phosphatidylglycerophosphatase and protein-tyrosine phosphatase 1 (PTPMT1, Q8WUK0); 1-acyl-sn-glycerol-3-phosphate acyltransferase epsilon (AGPAT5, Q9NUQ2)

Metabolites:
CDP-DG(i-14:0/i-16:0); CDP-DG(i-16:0/i-14:0); CL(i-14:0/i-16:0/i-16:0/i-14:0); Coenzyme A; Cytidine monophosphate; Cytidine triphosphate; Dihydroxyacetone phosphate; Glycerol 3-phosphate; Hydrogen Ion; Isohexadecanoyl-CoA; Isotetradecanoyl-CoA; LPA(i-14:0/0:0); NAD; NADH; PA(i-14:0/i-16:0); PG(i-14:0/i-16:0); PGP(i-14:0/i-16:0); Phosphate; Pyrophosphate; Water

References:
PMID 16678169, PMID 21173190, PMID 22409430, PMID 18238778, PMID 16460752, PMID 24549054, PMID 7772607, PMID 14702039, PMID 17974005